Model Exported from COBRA Toolbox (emilpaulitz/PCM): MetaCyc:L-proline biosynthesis III (from L-ornithine)
Organism: an organism or community that the file does not name
4 reactions.

- alpha-Ketoglutarate, 2-Oxoglutarate + L-Ornithine + H+, proton + 0.447296 prot_standard -> Glutamate + L-glutamic in the chloroplast. L-ornithine:2-oxo-acid aminotransferase (EC 2.6.1.13), no gene assigned. Evidence and GPR from Uniprot or BRENDA
- Glutamate + L-glutamic + 0.447296 prot_standard -> alpha-Ketoglutarate, 2-Oxoglutarate + L-Ornithine + H+, proton in the chloroplast. L-ornithine:2-oxo-acid aminotransferase (reversible) (EC 2.6.1.13), no gene assigned. Evidence and GPR from Uniprot or BRENDA
- H2O, water + H+, proton + (S)-1-pyrroline-5-carboxylate -> L-glutamic in the chloroplast. (spontaneous) (reversible), no gene assigned.
- L-glutamic -> H2O, water + H+, proton + (S)-1-pyrroline-5-carboxylate in the chloroplast. (spontaneous), no gene assigned.